EMBL GEMs Anaerotignum lactatifermentans DSM 14214: Glycine and Serine Metabolism
Organism: Anaerotignum lactatifermentans DSM 14214
8 reactions and 10 genes.
The model file names no subsystems; reactions are grouped by the subsystem or pathway that their identifiers have in BiGG, VMH, KEGG or MetaCyc, so a group may be only a fragment of its pathway.

reaction | equation | compartment | EC | gene rule | PMID
GLYCK2: Glycerate kinase | ATP + (R)-Glycerate -> D-Glycerate 2-phosphate + ADP + H+ | cytosol | 2.7.1.31 | WP_072850856.1 | -
PGCD: Phosphoglycerate dehydrogenase | 3-Phospho-D-glycerate + NAD+ -> 3-Phosphohydroxypyruvate + H+ + NADH | cytosol | 1.1.1.95 | WP_072848941.1 | -
PSERT: Phosphoserine transaminase | 3-Phosphohydroxypyruvate + L-Glutamate -> 2-Oxoglutarate + O-Phospho-L-serine | cytosol | 2.6.1.52 | WP_072848943.1 | -
PSP_L: Phosphoserine phosphatase (L-serine) | H2O + O-Phospho-L-serine -> Phosphate + L-Serine | cytosol | 3.1.3.3 | WP_072851390.1 | -
GHMT2r: Glycine hydroxymethyltransferase, reversible | L-Serine + 5,6,7,8-Tetrahydrofolate <-> Glycine + H2O + 5,10-Methylenetetrahydrofolate | cytosol | 2.1.2.1 | WP_072852047.1 | -
GLYAT: Glycine C-acetyltransferase | Acetyl-CoA + Glycine <-> L-2-Amino-3-oxobutanoate + CoA | cytosol | 2.3.1.37 | INF29_RS06390 [WP_072849419_1] | -
SERD_L: L-serine deaminase | L-Serine -> Ammonium + Pyruvate | cytosol | 4.3.1.19 | ilvA [WP_072853230_1] or (WP_072848624.1 and sdaAB [WP_072848626_1]) | -
SERD_D: D-serine deaminase | D-Serine -> Ammonium + Pyruvate | cytosol | 4.3.1.18 | INF29_RS04365 [WP_072852475_1] | -

Genes: WP_072852047.1, INF29_RS06390, WP_072850856.1, WP_072848941.1, WP_072848943.1, WP_072851390.1, INF29_RS04365, ilvA, WP_072848624.1, sdaAB